sinusoidal_flow_Nc20_v3 (jingyayeah/multiscale-galactose): Exchange and demand reactions
Organism: an organism or community that the file does not name
2 reactions.

Boundary reactions, [PV] perivenious, leaves the system: [PV] substance S; [PV] product P.